One subsystem of 36834.0 (lanl/friendlyNets), a genome-scale metabolic model of Clostridium celatum: 5 reactions and 6 genes.
The model file names no subsystems; reactions are grouped by the subsystem or pathway that their identifiers have in BiGG, VMH, KEGG or MetaCyc, so a group may be only a fragment of its pathway.

1. ATP phosphohydrolase (molybdate-importing), EC 3.6.3.29, 3.A.1.8.-
   Molybdate [extracellular space] + H2O [cytosol] + ATP [cytosol] → Molybdate [cytosol] + ADP [cytosol] + Phosphate [cytosol] + H+ [cytosol]
   Genes: MCE9656361.1

2. adenylyl-molybdopterin:molybdate molybdate transferase (AMP-forming), EC 2.10.1.1
   5'-O-{[({[(5aR,8R,9aR)-2-amino-4-oxo-6-sulfanyl-7-sulfido-3,5,5a,8,9a,10-hexahydro-4H-pyrano[3,2-g]pteridin-8-yl]methoxy}phosphinato)oxy]phosphinato}adenosine + H+ + Molybdate → Mo-molybdopterin + H2O + AMP  (cytosol)
   Genes: MCE9655784.1 or MCE9655787.1

3. rxn45425_c0, EC 4.1.99.22
   A(H2) + S-Adenosyl-L-methionine + GTP ⇌ 5'-Deoxyadenosine + an oxidized electron carrier + (8S)-3',8-cyclo-7,8-dihydroguanosine 5'-triphosphate + L-Methionine + H+  (cytosol)
   Genes: MCE9655782.1

4. rxn45996_c0, EC 4.6.1.17
   H2O + (8S)-3',8-cyclo-7,8-dihydroguanosine 5'-triphosphate ⇌ 8-amino-2,12,12-trihydroxy-4,4a,5a,6,9,10,11,11a,12,12a-decahydro-[1,3,2]dioxaphosphinino[4',5':5,6]pyrano[3,2-g]pteridine 2-oxide + PPi  (cytosol)
   Genes: MCE9655783.1

5. ATP:molybdopterin adenylyltransferase, EC 2.7.7.75
   Molybdopterin + ATP ⇌ PPi + 5'-O-{[({[(5aR,8R,9aR)-2-amino-4-oxo-6-sulfanyl-7-sulfido-3,5,5a,8,9a,10-hexahydro-4H-pyrano[3,2-g]pteridin-8-yl]methoxy}phosphinato)oxy]phosphinato}adenosine  (cytosol)
   Genes: MCE9655785.1

Genes: MCE9656361.1, MCE9655782.1, MCE9655783.1, MCE9655784.1, MCE9655787.1, MCE9655785.1

Subsystem: molybdenum cofactor biosynthesis